EMBL GEMs Actinomyces turicensis ACS 279 V Col4: Polyprenyl Metabolism
Organism: Actinomyces turicensis ACS 279 V Col4
4 reactions and 1 gene.
The model file names no subsystems; reactions are grouped by the subsystem or pathway that their identifiers have in BiGG, VMH, KEGG or MetaCyc, so a group may be only a fragment of its pathway.

- Farnesyl diphosphate + 7 Isopentenyl diphosphate -> 7 Diphosphate + (E,E,E,E,E,E,E,Z,Z) Decaprenyl diphosphate in the cytosol. DCPDPS, no gene assigned.
- Isopentenyl diphosphate + (E,E,E,E,E,E,E,Z,Z) Decaprenyl diphosphate -> Diphosphate + Undecaprenyl diphosphate in the cytosol. UDPDPS2, encoded by WP_006681745.1.
- Farnesyl diphosphate + 7 Isopentenyl diphosphate -> 7 Diphosphate + All trans Decaprenyl diphosphate in the cytosol. Decaprenyl synthase (EC 2.5.1.91), no gene assigned.
- Isopentenyl diphosphate + All trans Decaprenyl diphosphate -> Diphosphate + Undecaprenyl diphosphate in the cytosol. Undecaprenyl-diphosphate synthase, encoded by WP_006681745.1.